Glycerolipid metabolism in Saccharomyces cerevisiae S288C (part 2 of 3)
Subsystem of The Consensus Genome-Scale Metabolic Model of Yeast (uditakankananonononono/weird-11-ai-evolved-biofactories), a genome-scale metabolic model of Saccharomyces cerevisiae S288C. It holds 365 reactions and 30 genes.

- diglyceride (1-18:0, 2-18:1) + phosphatidylethanolamine (1-16:1, 2-16:1) <-> triglyceride (1-18:0, 2-18:1, 3-16:1) + 1-acylglycerophosphoethanolamine (16:1) in the endoplasmic reticulum membrane. PE (1-16:1, 2-16:1) diacylglycerol (1-18:0, 2-18:1) acyltransferase, ER membrane (EC 2.3.1.158), encoded by LRO1. PMID 22345606.
- diglyceride (1-18:0, 2-18:1) + phosphatidylethanolamine (1-18:0, 2-16:1) <-> triglyceride (1-18:0, 2-18:1, 3-16:1) + 1-acylglycerophosphoethanolamine (18:0) in the endoplasmic reticulum membrane. PE (1-18:0, 2-16:1) diacylglycerol (1-18:0, 2-18:1) acyltransferase, ER membrane (EC 2.3.1.158), encoded by LRO1. PMID 22345606.
- diglyceride (1-18:0, 2-18:1) + phosphatidylethanolamine (1-18:1, 2-16:1) <-> triglyceride (1-18:0, 2-18:1, 3-16:1) + 1-acylglycerophosphoethanolamine (18:1) in the endoplasmic reticulum membrane. PE (1-18:1, 2-16:1) diacylglycerol (1-18:0, 2-18:1) acyltransferase, ER membrane (EC 2.3.1.158), encoded by LRO1. PMID 22345606.
- diglyceride (1-18:0, 2-18:1) + phosphatidylcholine (1-16:0, 2-16:1) <-> triglyceride (1-18:0, 2-18:1, 3-16:1) + 1-acylglycerophosphocholine (16:0) in the endoplasmic reticulum membrane. PC (1-16:0, 2-16:1) diacylglycerol (1-18:0, 2-18:1) acyltransferase, ER membrane (EC 2.3.1.158), encoded by LRO1. PMID 22345606.
- diglyceride (1-18:0, 2-18:1) + phosphatidylcholine (1-16:1, 2-16:1) <-> triglyceride (1-18:0, 2-18:1, 3-16:1) + 1-acylglycerophosphocholine (16:1) in the endoplasmic reticulum membrane. PC (1-16:1, 2-16:1) diacylglycerol (1-18:0, 2-18:1) acyltransferase, ER membrane (EC 2.3.1.158), encoded by LRO1. PMID 22345606.
- diglyceride (1-18:0, 2-18:1) + phosphatidylcholine (1-18:1, 2-16:1) <-> triglyceride (1-18:0, 2-18:1, 3-16:1) + 1-acylglycerophosphocholine (18:1) in the endoplasmic reticulum membrane. PC (1-18:1, 2-16:1) diacylglycerol (1-18:0, 2-18:1) acyltransferase, ER membrane (EC 2.3.1.158), encoded by LRO1. PMID 22345606.
- diglyceride (1-18:0, 2-18:1) + phosphatidylcholine (1-18:1, 2-18:1) <-> triglyceride (1-18:0, 2-18:1, 3-18:1) + 1-acylglycerophosphocholine (18:1) in the endoplasmic reticulum membrane. PC (1-18:1, 2-18:1) diacylglycerol (1-18:0, 2-18:1) acyltransferase, ER membrane (EC 2.3.1.158), encoded by LRO1. PMID 22345606.
- diglyceride (1-18:0, 2-18:1) + phosphatidylethanolamine (1-16:0, 2-18:1) <-> triglyceride (1-18:0, 2-18:1, 3-18:1) + 1-acylglycerophosphoethanolamine (16:0) in the endoplasmic reticulum membrane. PE (1-16:0, 2-18:1) diacylglycerol (1-18:0, 2-18:1) acyltransferase, ER membrane (EC 2.3.1.158), encoded by LRO1. PMID 22345606.
- diglyceride (1-18:0, 2-18:1) + phosphatidylethanolamine (1-16:1, 2-18:1) <-> triglyceride (1-18:0, 2-18:1, 3-18:1) + 1-acylglycerophosphoethanolamine (16:1) in the endoplasmic reticulum membrane. PE (1-16:1, 2-18:1) diacylglycerol (1-18:0, 2-18:1) acyltransferase, ER membrane (EC 2.3.1.158), encoded by LRO1. PMID 22345606.
- diglyceride (1-18:0, 2-18:1) + phosphatidylethanolamine (1-18:0, 2-18:1) <-> triglyceride (1-18:0, 2-18:1, 3-18:1) + 1-acylglycerophosphoethanolamine (18:0) in the endoplasmic reticulum membrane. PE (1-18:0, 2-18:1) diacylglycerol (1-18:0, 2-18:1) acyltransferase, ER membrane (EC 2.3.1.158), encoded by LRO1. PMID 22345606.
- diglyceride (1-18:0, 2-18:1) + phosphatidylethanolamine (1-18:1, 2-18:1) <-> triglyceride (1-18:0, 2-18:1, 3-18:1) + 1-acylglycerophosphoethanolamine (18:1) in the endoplasmic reticulum membrane. PE (1-18:1, 2-18:1) diacylglycerol (1-18:0, 2-18:1) acyltransferase, ER membrane (EC 2.3.1.158), encoded by LRO1. PMID 22345606.
- diglyceride (1-18:0, 2-18:1) + phosphatidylcholine (1-16:0, 2-18:1) <-> triglyceride (1-18:0, 2-18:1, 3-18:1) + 1-acylglycerophosphocholine (16:0) in the endoplasmic reticulum membrane. PC (1-16:0, 2-18:1) diacylglycerol (1-18:0, 2-18:1) acyltransferase, ER membrane (EC 2.3.1.158), encoded by LRO1. PMID 22345606.
- diglyceride (1-18:0, 2-18:1) + phosphatidylcholine (1-16:1, 2-18:1) <-> triglyceride (1-18:0, 2-18:1, 3-18:1) + 1-acylglycerophosphocholine (16:1) in the endoplasmic reticulum membrane. PC (1-16:1, 2-18:1) diacylglycerol (1-18:0, 2-18:1) acyltransferase, ER membrane (EC 2.3.1.158), encoded by LRO1. PMID 22345606.
- diglyceride (1-18:0, 2-18:1) + phosphatidylcholine (1-18:0, 2-18:1) <-> triglyceride (1-18:0, 2-18:1, 3-18:1) + 1-acylglycerophosphocholine (18:0) in the endoplasmic reticulum membrane. PC (1-18:0, 2-18:1) diacylglycerol (1-18:0, 2-18:1) acyltransferase, ER membrane (EC 2.3.1.158), encoded by LRO1. PMID 22345606.
- diglyceride (1-18:1, 2-18:1) + phosphatidylcholine (1-18:0, 2-16:1) <-> triglyceride (1-18:1, 2-18:1, 3-16:1) + 1-acylglycerophosphocholine (18:0) in the endoplasmic reticulum membrane. PC (1-18:0, 2-16:1) diacylglycerol (1-18:1, 2-18:1) acyltransferase, ER membrane (EC 2.3.1.158), encoded by LRO1. PMID 22345606.
- diglyceride (1-18:1, 2-18:1) + phosphatidylethanolamine (1-16:0, 2-16:1) <-> triglyceride (1-18:1, 2-18:1, 3-16:1) + 1-acylglycerophosphoethanolamine (16:0) in the endoplasmic reticulum membrane. PE (1-16:0, 2-16:1) diacylglycerol (1-18:1, 2-18:1) acyltransferase, ER membrane (EC 2.3.1.158), encoded by LRO1. PMID 22345606.
- diglyceride (1-18:1, 2-18:1) + phosphatidylethanolamine (1-16:1, 2-16:1) <-> triglyceride (1-18:1, 2-18:1, 3-16:1) + 1-acylglycerophosphoethanolamine (16:1) in the endoplasmic reticulum membrane. PE (1-16:1, 2-16:1) diacylglycerol (1-18:1, 2-18:1) acyltransferase, ER membrane (EC 2.3.1.158), encoded by LRO1. PMID 22345606.
- diglyceride (1-18:1, 2-18:1) + phosphatidylethanolamine (1-18:0, 2-16:1) <-> triglyceride (1-18:1, 2-18:1, 3-16:1) + 1-acylglycerophosphoethanolamine (18:0) in the endoplasmic reticulum membrane. PE (1-18:0, 2-16:1) diacylglycerol (1-18:1, 2-18:1) acyltransferase, ER membrane (EC 2.3.1.158), encoded by LRO1. PMID 22345606.
- diglyceride (1-18:1, 2-18:1) + phosphatidylethanolamine (1-18:1, 2-16:1) <-> triglyceride (1-18:1, 2-18:1, 3-16:1) + 1-acylglycerophosphoethanolamine (18:1) in the endoplasmic reticulum membrane. PE (1-18:1, 2-16:1) diacylglycerol (1-18:1, 2-18:1) acyltransferase, ER membrane (EC 2.3.1.158), encoded by LRO1. PMID 22345606.
- diglyceride (1-18:1, 2-18:1) + phosphatidylcholine (1-16:0, 2-16:1) <-> triglyceride (1-18:1, 2-18:1, 3-16:1) + 1-acylglycerophosphocholine (16:0) in the endoplasmic reticulum membrane. PC (1-16:0, 2-16:1) diacylglycerol (1-18:1, 2-18:1) acyltransferase, ER membrane (EC 2.3.1.158), encoded by LRO1. PMID 22345606.
- diglyceride (1-18:1, 2-18:1) + phosphatidylcholine (1-16:1, 2-16:1) <-> triglyceride (1-18:1, 2-18:1, 3-16:1) + 1-acylglycerophosphocholine (16:1) in the endoplasmic reticulum membrane. PC (1-16:1, 2-16:1) diacylglycerol (1-18:1, 2-18:1) acyltransferase, ER membrane (EC 2.3.1.158), encoded by LRO1. PMID 22345606.
- diglyceride (1-18:1, 2-18:1) + phosphatidylcholine (1-18:1, 2-16:1) <-> triglyceride (1-18:1, 2-18:1, 3-16:1) + 1-acylglycerophosphocholine (18:1) in the endoplasmic reticulum membrane. PC (1-18:1, 2-16:1) diacylglycerol (1-18:1, 2-18:1) acyltransferase, ER membrane (EC 2.3.1.158), encoded by LRO1. PMID 22345606.
- diglyceride (1-18:1, 2-18:1) + phosphatidylcholine (1-18:1, 2-18:1) <-> triglyceride (1-18:1, 2-18:1, 3-18:1) + 1-acylglycerophosphocholine (18:1) in the endoplasmic reticulum membrane. PC (1-18:1, 2-18:1) diacylglycerol (1-18:1, 2-18:1) acyltransferase, ER membrane (EC 2.3.1.158), encoded by LRO1. PMID 22345606.
- diglyceride (1-18:1, 2-18:1) + phosphatidylethanolamine (1-16:0, 2-18:1) <-> triglyceride (1-18:1, 2-18:1, 3-18:1) + 1-acylglycerophosphoethanolamine (16:0) in the endoplasmic reticulum membrane. PE (1-16:0, 2-18:1) diacylglycerol (1-18:1, 2-18:1) acyltransferase, ER membrane (EC 2.3.1.158), encoded by LRO1. PMID 22345606.
- diglyceride (1-18:1, 2-18:1) + phosphatidylethanolamine (1-16:1, 2-18:1) <-> triglyceride (1-18:1, 2-18:1, 3-18:1) + 1-acylglycerophosphoethanolamine (16:1) in the endoplasmic reticulum membrane. PE (1-16:1, 2-18:1) diacylglycerol (1-18:1, 2-18:1) acyltransferase, ER membrane (EC 2.3.1.158), encoded by LRO1. PMID 22345606.
- diglyceride (1-18:1, 2-18:1) + phosphatidylethanolamine (1-18:0, 2-18:1) <-> triglyceride (1-18:1, 2-18:1, 3-18:1) + 1-acylglycerophosphoethanolamine (18:0) in the endoplasmic reticulum membrane. PE (1-18:0, 2-18:1) diacylglycerol (1-18:1, 2-18:1) acyltransferase, ER membrane (EC 2.3.1.158), encoded by LRO1. PMID 22345606.
- diglyceride (1-18:1, 2-18:1) + phosphatidylethanolamine (1-18:1, 2-18:1) <-> triglyceride (1-18:1, 2-18:1, 3-18:1) + 1-acylglycerophosphoethanolamine (18:1) in the endoplasmic reticulum membrane. PE (1-18:1, 2-18:1) diacylglycerol (1-18:1, 2-18:1) acyltransferase, ER membrane (EC 2.3.1.158), encoded by LRO1. PMID 22345606.
- diglyceride (1-18:1, 2-18:1) + phosphatidylcholine (1-16:0, 2-18:1) <-> triglyceride (1-18:1, 2-18:1, 3-18:1) + 1-acylglycerophosphocholine (16:0) in the endoplasmic reticulum membrane. PC (1-16:0, 2-18:1) diacylglycerol (1-18:1, 2-18:1) acyltransferase, ER membrane (EC 2.3.1.158), encoded by LRO1. PMID 22345606.
- diglyceride (1-18:1, 2-18:1) + phosphatidylcholine (1-16:1, 2-18:1) <-> triglyceride (1-18:1, 2-18:1, 3-18:1) + 1-acylglycerophosphocholine (16:1) in the endoplasmic reticulum membrane. PC (1-16:1, 2-18:1) diacylglycerol (1-18:1, 2-18:1) acyltransferase, ER membrane (EC 2.3.1.158), encoded by LRO1. PMID 22345606.
- diglyceride (1-18:1, 2-18:1) + phosphatidylcholine (1-18:0, 2-18:1) <-> triglyceride (1-18:1, 2-18:1, 3-18:1) + 1-acylglycerophosphocholine (18:0) in the endoplasmic reticulum membrane. PC (1-18:0, 2-18:1) diacylglycerol (1-18:1, 2-18:1) acyltransferase, ER membrane (EC 2.3.1.158), encoded by LRO1. PMID 22345606.
- stearoyl-CoA + diglyceride (1-16:0, 2-16:1) -> CoA + triglyceride (1-16:0, 2-16:1, 3-18:0) in the endoplasmic reticulum membrane. diacylglycerol acyltransferase (1-16:0, 2-16:1, 3-18:0), ER membrane (EC 2.3.1.20, 2.3.1.22, 2.3.1.26), encoded by ARE1 or ARE2 or DGA1. PMID 22345606.
- oleoyl-CoA + diglyceride (1-16:0, 2-16:1) -> CoA + triglyceride (1-16:0, 2-16:1, 3-18:1) in the endoplasmic reticulum membrane. diacylglycerol acyltransferase (1-16:0, 2-16:1, 3-18:1), ER membrane (EC 2.3.1.20, 2.3.1.22, 2.3.1.26), encoded by ARE1 or ARE2 or DGA1. PMID 22345606.
- oleoyl-CoA + 1-acyl-sn-glycerol 3-phosphate (16:0) -> CoA + phosphatidate (1-16:0, 2-18:1) in the endoplasmic reticulum membrane. 1-acyl-sn-glycerol-3-phosphate acyltransferase (1-16:0, 2-18:1), ER membrane (EC 2.3.1.23, 2.3.1.51), encoded by SLC1 or ALE1. PMID 22345606.
- H2O + phosphatidate (1-16:0, 2-18:1) -> 2 H+ + phosphate + diglyceride (1-16:0, 2-18:1) in the endoplasmic reticulum membrane. PA phosphatase (1-16:0, 2-18:1), ER membrane (EC 3.1.3.4), encoded by PAH1. PMID 22345606. model.S(1281,1037) curated (PR #222)
- palmitoyl-CoA + diglyceride (1-16:0, 2-18:1) -> CoA + triglyceride (1-16:0, 2-18:1, 3-16:0) in the endoplasmic reticulum membrane. diacylglycerol acyltransferase (1-16:0, 2-18:1, 3-16:0), ER membrane (EC 2.3.1.20, 2.3.1.22, 2.3.1.26), encoded by ARE1 or ARE2 or DGA1. PMID 22345606.
- palmitoleoyl-CoA(4-) + diglyceride (1-16:0, 2-18:1) -> CoA + triglyceride (1-16:0, 2-18:1, 3-16:1) in the endoplasmic reticulum membrane. diacylglycerol acyltransferase (1-16:0, 2-18:1, 3-16:1), ER membrane (EC 2.3.1.20, 2.3.1.22, 2.3.1.26), encoded by ARE1 or ARE2 or DGA1. PMID 22345606.
- stearoyl-CoA + diglyceride (1-16:0, 2-18:1) -> CoA + triglyceride (1-16:0, 2-18:1, 3-18:0) in the endoplasmic reticulum membrane. diacylglycerol acyltransferase (1-16:0, 2-18:1, 3-18:0), ER membrane (EC 2.3.1.20, 2.3.1.22, 2.3.1.26), encoded by ARE1 or ARE2 or DGA1. PMID 22345606.
- oleoyl-CoA + diglyceride (1-16:0, 2-18:1) -> CoA + triglyceride (1-16:0, 2-18:1, 3-18:1) in the endoplasmic reticulum membrane. diacylglycerol acyltransferase (1-16:0, 2-18:1, 3-18:1), ER membrane (EC 2.3.1.20, 2.3.1.22, 2.3.1.26), encoded by ARE1 or ARE2 or DGA1. PMID 22345606.
- 2 H+ + palmitoleoyl-CoA(4-) + glycerol 3-phosphate -> CoA + 1-acyl-sn-glycerol 3-phosphate (16:1) in the endoplasmic reticulum membrane. glycerol-3-phosphate acyltransferase (16:1), ER membrane (EC 2.3.1.15, 2.3.1.42), encoded by SCT1 or GPT2. PMID 22345606. model.S(1281,1001) curated (PR #222)
- palmitoleoyl-CoA(4-) + 1-acyl-sn-glycerol 3-phosphate (16:1) -> CoA + phosphatidate (1-16:1, 2-16:1) in the endoplasmic reticulum membrane. 1-acyl-sn-glycerol-3-phosphate acyltransferase (1-16:1, 2-16:1), ER membrane (EC 2.3.1.23, 2.3.1.51), encoded by ALE1. PMID 22345606.
- H2O + phosphatidate (1-16:1, 2-16:1) -> 2 H+ + phosphate + diglyceride (1-16:1, 2-16:1) in the endoplasmic reticulum membrane. PA phosphatase (1-16:1, 2-16:1), ER membrane (EC 3.1.3.4), encoded by PAH1. PMID 22345606. model.S(1281,1038) curated (PR #222)
- palmitoyl-CoA + diglyceride (1-16:1, 2-16:1) -> CoA + triglyceride (1-16:1, 2-16:1, 3-16:0) in the endoplasmic reticulum membrane. diacylglycerol acyltransferase (1-16:1, 2-16:1, 3-16:0), ER membrane (EC 2.3.1.20, 2.3.1.22, 2.3.1.26), encoded by ARE1 or ARE2 or DGA1. PMID 22345606.
- palmitoleoyl-CoA(4-) + diglyceride (1-16:1, 2-16:1) -> CoA + triglyceride (1-16:1, 2-16:1, 3-16:1) in the endoplasmic reticulum membrane. diacylglycerol acyltransferase (1-16:1, 2-16:1, 3-16:1), ER membrane (EC 2.3.1.20, 2.3.1.22, 2.3.1.26), encoded by ARE1 or ARE2 or DGA1. PMID 22345606.
- stearoyl-CoA + diglyceride (1-16:1, 2-16:1) -> CoA + triglyceride (1-16:1, 2-16:1, 3-18:0) in the endoplasmic reticulum membrane. diacylglycerol acyltransferase (1-16:1, 2-16:1, 3-18:0), ER membrane (EC 2.3.1.20, 2.3.1.22, 2.3.1.26), encoded by ARE1 or ARE2 or DGA1. PMID 22345606.
- oleoyl-CoA + diglyceride (1-16:1, 2-16:1) -> CoA + triglyceride (1-16:1, 2-16:1, 3-18:1) in the endoplasmic reticulum membrane. diacylglycerol acyltransferase (1-16:1, 2-16:1, 3-18:1), ER membrane (EC 2.3.1.20, 2.3.1.22, 2.3.1.26), encoded by ARE1 or ARE2 or DGA1. PMID 22345606.
- oleoyl-CoA + 1-acyl-sn-glycerol 3-phosphate (16:1) -> CoA + phosphatidate (1-16:1, 2-18:1) in the endoplasmic reticulum membrane. 1-acyl-sn-glycerol-3-phosphate acyltransferase (1-16:1, 2-18:1), ER membrane (EC 2.3.1.23, 2.3.1.51), encoded by SLC1 or ALE1. PMID 22345606.
- H2O + phosphatidate (1-16:1, 2-18:1) -> 2 H+ + phosphate + diglyceride (1-16:1, 2-18:1) in the endoplasmic reticulum membrane. PA phosphatase (1-16:1, 2-18:1), ER membrane (EC 3.1.3.4), encoded by PAH1. PMID 22345606. model.S(1281,1039) curated (PR #222)
- palmitoyl-CoA + diglyceride (1-16:1, 2-18:1) -> CoA + triglyceride (1-16:1, 2-18:1, 3-16:0) in the endoplasmic reticulum membrane. diacylglycerol acyltransferase (1-16:1, 2-18:1, 3-16:0), ER membrane (EC 2.3.1.20, 2.3.1.22, 2.3.1.26), encoded by ARE1 or ARE2 or DGA1. PMID 22345606.
- palmitoleoyl-CoA(4-) + diglyceride (1-16:1, 2-18:1) -> CoA + triglyceride (1-16:1, 2-18:1, 3-16:1) in the endoplasmic reticulum membrane. diacylglycerol acyltransferase (1-16:1, 2-18:1, 3-16:1), ER membrane (EC 2.3.1.20, 2.3.1.22, 2.3.1.26), encoded by ARE1 or ARE2 or DGA1. PMID 22345606.
- stearoyl-CoA + diglyceride (1-16:1, 2-18:1) -> CoA + triglyceride (1-16:1, 2-18:1, 3-18:0) in the endoplasmic reticulum membrane. diacylglycerol acyltransferase (1-16:1, 2-18:1, 3-18:0), ER membrane (EC 2.3.1.20, 2.3.1.22, 2.3.1.26), encoded by ARE1 or ARE2 or DGA1. PMID 22345606.
- oleoyl-CoA + diglyceride (1-16:1, 2-18:1) -> CoA + triglyceride (1-16:1, 2-18:1, 3-18:1) in the endoplasmic reticulum membrane. diacylglycerol acyltransferase (1-16:1, 2-18:1, 3-18:1), ER membrane (EC 2.3.1.20, 2.3.1.22, 2.3.1.26), encoded by ARE1 or ARE2 or DGA1. PMID 22345606.
- 2 H+ + stearoyl-CoA + glycerol 3-phosphate -> CoA + 1-acyl-sn-glycerol 3-phosphate (18:0) in the endoplasmic reticulum membrane. glycerol-3-phosphate acyltransferase (18:0), ER membrane (EC 2.3.1.15, 2.3.1.42), encoded by GPT2. PMID 22345606. model.S(1281,1002) curated (PR #222)
- palmitoleoyl-CoA(4-) + 1-acyl-sn-glycerol 3-phosphate (18:0) -> CoA + phosphatidate (1-18:0, 2-16:1) in the endoplasmic reticulum membrane. 1-acyl-sn-glycerol-3-phosphate acyltransferase (1-18:0, 2-16:1), ER membrane (EC 2.3.1.23, 2.3.1.51), encoded by ALE1. PMID 22345606.
- H2O + phosphatidate (1-18:0, 2-16:1) -> 2 H+ + phosphate + diglyceride (1-18:0, 2-16:1) in the endoplasmic reticulum membrane. PA phosphatase (1-18:0, 2-16:1), ER membrane (EC 3.1.3.4), encoded by PAH1. PMID 22345606. model.S(1281,1040) curated (PR #222)
- palmitoyl-CoA + diglyceride (1-18:0, 2-16:1) -> CoA + triglyceride (1-18:0, 2-16:1, 3-16:0) in the endoplasmic reticulum membrane. diacylglycerol acyltransferase (1-18:0, 2-16:1, 3-16:0), ER membrane (EC 2.3.1.20, 2.3.1.22, 2.3.1.26), encoded by ARE1 or ARE2 or DGA1. PMID 22345606.
- palmitoleoyl-CoA(4-) + diglyceride (1-18:0, 2-16:1) -> CoA + triglyceride (1-18:0, 2-16:1, 3-16:1) in the endoplasmic reticulum membrane. diacylglycerol acyltransferase (1-18:0, 2-16:1, 3-16:1), ER membrane (EC 2.3.1.20, 2.3.1.22, 2.3.1.26), encoded by ARE1 or ARE2 or DGA1. PMID 22345606.
- stearoyl-CoA + diglyceride (1-18:0, 2-16:1) -> CoA + triglyceride (1-18:0, 2-16:1, 3-18:0) in the endoplasmic reticulum membrane. diacylglycerol acyltransferase (1-18:0, 2-16:1, 3-18:0), ER membrane (EC 2.3.1.20, 2.3.1.22, 2.3.1.26), encoded by ARE1 or ARE2 or DGA1. PMID 22345606.
- oleoyl-CoA + diglyceride (1-18:0, 2-16:1) -> CoA + triglyceride (1-18:0, 2-16:1, 3-18:1) in the endoplasmic reticulum membrane. diacylglycerol acyltransferase (1-18:0, 2-16:1, 3-18:1), ER membrane (EC 2.3.1.20, 2.3.1.22, 2.3.1.26), encoded by ARE1 or ARE2 or DGA1. PMID 22345606.
- oleoyl-CoA + 1-acyl-sn-glycerol 3-phosphate (18:0) -> CoA + phosphatidate (1-18:0, 2-18:1) in the endoplasmic reticulum membrane. 1-acyl-sn-glycerol-3-phosphate acyltransferase (1-18:0, 2-18:1), ER membrane (EC 2.3.1.23, 2.3.1.51), encoded by SLC1 or ALE1. PMID 22345606.
- H2O + phosphatidate (1-18:0, 2-18:1) -> 2 H+ + phosphate + diglyceride (1-18:0, 2-18:1) in the endoplasmic reticulum membrane. PA phosphatase (1-18:0, 2-18:1), ER membrane (EC 3.1.3.4), encoded by PAH1. PMID 22345606. model.S(1281,1041) curated (PR #222)
- palmitoyl-CoA + diglyceride (1-18:0, 2-18:1) -> CoA + triglyceride (1-18:0, 2-18:1, 3-16:0) in the endoplasmic reticulum membrane. diacylglycerol acyltransferase (1-18:0, 2-18:1, 3-16:0), ER membrane (EC 2.3.1.20, 2.3.1.22, 2.3.1.26), encoded by ARE1 or ARE2 or DGA1. PMID 22345606.
- palmitoleoyl-CoA(4-) + diglyceride (1-18:0, 2-18:1) -> CoA + triglyceride (1-18:0, 2-18:1, 3-16:1) in the endoplasmic reticulum membrane. diacylglycerol acyltransferase (1-18:0, 2-18:1, 3-16:1), ER membrane (EC 2.3.1.20, 2.3.1.22, 2.3.1.26), encoded by ARE1 or ARE2 or DGA1. PMID 22345606.
- stearoyl-CoA + diglyceride (1-18:0, 2-18:1) -> CoA + triglyceride (1-18:0, 2-18:1, 3-18:0) in the endoplasmic reticulum membrane. diacylglycerol acyltransferase (1-18:0, 2-18:1, 3-18:0), ER membrane (EC 2.3.1.20, 2.3.1.22, 2.3.1.26), encoded by ARE1 or ARE2 or DGA1. PMID 22345606.
- oleoyl-CoA + diglyceride (1-18:0, 2-18:1) -> CoA + triglyceride (1-18:0, 2-18:1, 3-18:1) in the endoplasmic reticulum membrane. diacylglycerol acyltransferase (1-18:0, 2-18:1, 3-18:1), ER membrane (EC 2.3.1.20, 2.3.1.22, 2.3.1.26), encoded by ARE1 or ARE2 or DGA1. PMID 22345606.
- 2 H+ + oleoyl-CoA + glycerol 3-phosphate -> CoA + 1-acyl-sn-glycerol 3-phosphate (18:1) in the endoplasmic reticulum membrane. glycerol-3-phosphate acyltransferase (18:1), ER membrane (EC 2.3.1.15, 2.3.1.42), encoded by GPT2. PMID 22345606. model.S(1281,1003) curated (PR #222)
- palmitoleoyl-CoA(4-) + 1-acyl-sn-glycerol 3-phosphate (18:1) -> CoA + phosphatidate (1-18:1, 2-16:1) in the endoplasmic reticulum membrane. 1-acyl-sn-glycerol-3-phosphate acyltransferase (1-18:1, 2-16:1), ER membrane (EC 2.3.1.23, 2.3.1.51), encoded by ALE1. PMID 22345606.
- H2O + phosphatidate (1-18:1, 2-16:1) -> 2 H+ + phosphate + diglyceride (1-18:1, 2-16:1) in the endoplasmic reticulum membrane. PA phosphatase (1-18:1, 2-16:1), ER membrane (EC 3.1.3.4), encoded by PAH1. PMID 22345606. model.S(1281,1042) curated (PR #222)
- palmitoyl-CoA + diglyceride (1-18:1, 2-16:1) -> CoA + triglyceride (1-18:1, 2-16:1, 3-16:0) in the endoplasmic reticulum membrane. diacylglycerol acyltransferase (1-18:1, 2-16:1, 3-16:0), ER membrane (EC 2.3.1.20, 2.3.1.22, 2.3.1.26), encoded by ARE1 or ARE2 or DGA1. PMID 22345606.
- palmitoleoyl-CoA(4-) + diglyceride (1-18:1, 2-16:1) -> CoA + triglyceride (1-18:1, 2-16:1, 3-16:1) in the endoplasmic reticulum membrane. diacylglycerol acyltransferase (1-18:1, 2-16:1, 3-16:1), ER membrane (EC 2.3.1.20, 2.3.1.22, 2.3.1.26), encoded by ARE1 or ARE2 or DGA1. PMID 22345606.
- stearoyl-CoA + diglyceride (1-18:1, 2-16:1) -> CoA + triglyceride (1-18:1, 2-16:1, 3-18:0) in the endoplasmic reticulum membrane. diacylglycerol acyltransferase (1-18:1, 2-16:1, 3-18:0), ER membrane (EC 2.3.1.20, 2.3.1.22, 2.3.1.26), encoded by ARE1 or ARE2 or DGA1. PMID 22345606.
- oleoyl-CoA + diglyceride (1-18:1, 2-16:1) -> CoA + triglyceride (1-18:1, 2-16:1, 3-18:1) in the endoplasmic reticulum membrane. diacylglycerol acyltransferase (1-18:1, 2-16:1, 3-18:1), ER membrane (EC 2.3.1.20, 2.3.1.22, 2.3.1.26), encoded by ARE1 or ARE2 or DGA1. PMID 22345606.
- oleoyl-CoA + 1-acyl-sn-glycerol 3-phosphate (18:1) -> CoA + phosphatidate (1-18:1, 2-18:1) in the endoplasmic reticulum membrane. 1-acyl-sn-glycerol-3-phosphate acyltransferase (1-18:1, 2-18:1), ER membrane (EC 2.3.1.23, 2.3.1.51), encoded by SLC1 or ALE1. PMID 22345606.
- H2O + phosphatidate (1-18:1, 2-18:1) -> 2 H+ + phosphate + diglyceride (1-18:1, 2-18:1) in the endoplasmic reticulum membrane. PA phosphatase (1-18:1, 2-18:1), ER membrane (EC 3.1.3.4), encoded by PAH1. PMID 22345606. model.S(1281,1043) curated (PR #222)
- palmitoyl-CoA + diglyceride (1-18:1, 2-18:1) -> CoA + triglyceride (1-18:1, 2-18:1, 3-16:0) in the endoplasmic reticulum membrane. diacylglycerol acyltransferase (1-18:1, 2-18:1, 3-16:0), ER membrane (EC 2.3.1.20, 2.3.1.22, 2.3.1.26), encoded by ARE1 or ARE2 or DGA1. PMID 22345606.
- palmitoleoyl-CoA(4-) + diglyceride (1-18:1, 2-18:1) -> CoA + triglyceride (1-18:1, 2-18:1, 3-16:1) in the endoplasmic reticulum membrane. diacylglycerol acyltransferase (1-18:1, 2-18:1, 3-16:1), ER membrane (EC 2.3.1.20, 2.3.1.22, 2.3.1.26), encoded by ARE1 or ARE2 or DGA1. PMID 22345606.
- stearoyl-CoA + diglyceride (1-18:1, 2-18:1) -> CoA + triglyceride (1-18:1, 2-18:1, 3-18:0) in the endoplasmic reticulum membrane. diacylglycerol acyltransferase (1-18:1, 2-18:1, 3-18:0), ER membrane (EC 2.3.1.20, 2.3.1.22, 2.3.1.26), encoded by ARE1 or ARE2 or DGA1. PMID 22345606.
- oleoyl-CoA + diglyceride (1-18:1, 2-18:1) -> CoA + triglyceride (1-18:1, 2-18:1, 3-18:1) in the endoplasmic reticulum membrane. diacylglycerol acyltransferase (1-18:1, 2-18:1, 3-18:1), ER membrane (EC 2.3.1.20, 2.3.1.22, 2.3.1.26), encoded by ARE1 or ARE2 or DGA1. PMID 22345606.
- 2 H+ + palmitoyl-CoA + dihydroxyacetone phosphate -> CoA + acylglycerone phosphate (16:0) in the endoplasmic reticulum membrane. dihydroxyacetone phosphate acyltransferase (16:0), ER membrane (EC 2.3.1.15, 2.3.1.42), encoded by SCT1 or GPT2. PMID 22345606. model.S(1281,1004) curated (PR #222)
- 2 H+ + palmitoleoyl-CoA(4-) + dihydroxyacetone phosphate -> CoA + acylglycerone phosphate (16:1) in the endoplasmic reticulum membrane. dihydroxyacetone phosphate acyltransferase (16:1), ER membrane (EC 2.3.1.15, 2.3.1.42), encoded by SCT1 or GPT2. PMID 22345606. model.S(1281,1005) curated (PR #222)
- 2 H+ + stearoyl-CoA + dihydroxyacetone phosphate -> CoA + acylglycerone phosphate (18:0) in the endoplasmic reticulum membrane. dihydroxyacetone phosphate acyltransferase (18:0), ER membrane (EC 2.3.1.15, 2.3.1.42), encoded by GPT2. PMID 22345606. model.S(1281,1006) curated (PR #222)
- 2 H+ + oleoyl-CoA + dihydroxyacetone phosphate -> CoA + acylglycerone phosphate (18:1) in the endoplasmic reticulum membrane. dihydroxyacetone phosphate acyltransferase (18:1), ER membrane (EC 2.3.1.15, 2.3.1.42), encoded by GPT2. PMID 22345606. model.S(1281,1007) curated (PR #222)
- glycerol 3-phosphate [lipid particle] + 2 H+ [endoplasmic reticulum membrane] + palmitoyl-CoA [lipid particle] -> CoA [lipid particle] + 1-acyl-sn-glycerol 3-phosphate (16:0) [lipid particle]. glycerol-3-phosphate acyltransferase (16:0), lipid particle (EC 2.3.1.15, 2.3.1.42), encoded by GPT2. PMID 22345606. model.S(1281,1008) curated (PR #222)
- oleoyl-CoA + 1-acyl-sn-glycerol 3-phosphate (16:0) -> CoA + phosphatidate (1-16:0, 2-18:1) in the lipid particle. 1-acyl-sn-glycerol-3-phosphate acyltransferase (1-16:0, 2-18:1), lipid particle (EC 2.3.1.51, 3.1.1.3), encoded by SLC1 or TGL4 or TGL5. PMID 22345606.
- glycerol 3-phosphate [lipid particle] + 2 H+ [endoplasmic reticulum membrane] + palmitoleoyl-CoA(4-) [lipid particle] -> CoA [lipid particle] + 1-acyl-sn-glycerol 3-phosphate (16:1) [lipid particle]. glycerol-3-phosphate acyltransferase (16:1), lipid particle (EC 2.3.1.15, 2.3.1.42), encoded by GPT2. PMID 22345606. model.S(1281,1009) curated (PR #222)
- oleoyl-CoA + 1-acyl-sn-glycerol 3-phosphate (16:1) -> CoA + phosphatidate (1-16:1, 2-18:1) in the lipid particle. 1-acyl-sn-glycerol-3-phosphate acyltransferase (1-16:1, 2-18:1), lipid particle (EC 2.3.1.51, 3.1.1.3), encoded by SLC1 or TGL4 or TGL5. PMID 22345606.
- glycerol 3-phosphate [lipid particle] + 2 H+ [endoplasmic reticulum membrane] + stearoyl-CoA [lipid particle] -> CoA [lipid particle] + 1-acyl-sn-glycerol 3-phosphate (18:0) [lipid particle]. glycerol-3-phosphate acyltransferase (18:0), lipid particle (EC 2.3.1.15, 2.3.1.42), encoded by GPT2. PMID 22345606. model.S(1281,1010) curated (PR #222)
- oleoyl-CoA + 1-acyl-sn-glycerol 3-phosphate (18:0) -> CoA + phosphatidate (1-18:0, 2-18:1) in the lipid particle. 1-acyl-sn-glycerol-3-phosphate acyltransferase (1-18:0, 2-18:1), lipid particle (EC 2.3.1.51, 3.1.1.3), encoded by SLC1 or TGL4 or TGL5. PMID 22345606.
- glycerol 3-phosphate [lipid particle] + 2 H+ [endoplasmic reticulum membrane] + oleoyl-CoA [lipid particle] -> CoA [lipid particle] + 1-acyl-sn-glycerol 3-phosphate (18:1) [lipid particle]. glycerol-3-phosphate acyltransferase (18:1), lipid particle (EC 2.3.1.15, 2.3.1.42), encoded by GPT2. PMID 22345606. model.S(1281,1011) curated (PR #222)
- oleoyl-CoA + 1-acyl-sn-glycerol 3-phosphate (18:1) -> CoA + phosphatidate (1-18:1, 2-18:1) in the lipid particle. 1-acyl-sn-glycerol-3-phosphate acyltransferase (1-18:1, 2-18:1), lipid particle (EC 2.3.1.51, 3.1.1.3), encoded by SLC1 or TGL4 or TGL5. PMID 22345606.
- dihydroxyacetone phosphate + 2 H+ + palmitoyl-CoA -> CoA + acylglycerone phosphate (16:0) in the lipid particle. dihydroxyacetone phosphate acyltransferase (16:0), lipid particle (EC 2.3.1.15, 2.3.1.42), encoded by GPT2. PMID 22345606. model.S(605,1012) curated (PR #222)
- dihydroxyacetone phosphate + 2 H+ + palmitoleoyl-CoA(4-) -> CoA + acylglycerone phosphate (16:1) in the lipid particle. dihydroxyacetone phosphate acyltransferase (16:1), lipid particle (EC 2.3.1.15, 2.3.1.42), encoded by GPT2. PMID 22345606. model.S(605,1013) curated (PR #222)
- dihydroxyacetone phosphate + 2 H+ + stearoyl-CoA -> CoA + acylglycerone phosphate (18:0) in the lipid particle. dihydroxyacetone phosphate acyltransferase (18:0), lipid particle (EC 2.3.1.15, 2.3.1.42), encoded by GPT2. PMID 22345606. model.S(605,1014) curated (PR #222)
- dihydroxyacetone phosphate + 2 H+ + oleoyl-CoA -> CoA + acylglycerone phosphate (18:1) in the lipid particle. dihydroxyacetone phosphate acyltransferase (18:1), lipid particle (EC 2.3.1.15, 2.3.1.42), encoded by GPT2. PMID 22345606. model.S(605,1015) curated (PR #222)
- H2O + 1-acyl-sn-glycerol 3-phosphate (16:0) -> 2 H+ + phosphate + 1-monoglyceride (16:0) in the cytoplasm. lysoPA phosphatase (16:0), cytoplasm, encoded by PHM8. PMID 22345606. model.S(601,1914) curated (PR #222)
- H2O + 1-acyl-sn-glycerol 3-phosphate (16:1) -> 2 H+ + phosphate + 1-monoglyceride (16:1) in the cytoplasm. lysoPA phosphatase (16:1), cytoplasm, encoded by PHM8. PMID 22345606. model.S(601,1915) curated (PR #222)
- H2O + 1-acyl-sn-glycerol 3-phosphate (18:0) -> 2 H+ + phosphate + 1-monoglyceride (18:0) in the cytoplasm. lysoPA phosphatase (18:0), cytoplasm, encoded by PHM8. PMID 22345606. model.S(601,1916) curated (PR #222)
- H2O + 1-acyl-sn-glycerol 3-phosphate (18:1) -> 2 H+ + phosphate + 1-monoglyceride (18:1) in the cytoplasm. lysoPA phosphatase (18:1), cytoplasm, encoded by PHM8. PMID 22345606. model.S(601,1917) curated (PR #222)
- H2O + 1-acyl-sn-glycerol 3-phosphate (16:0) -> phosphate + 2 H+ + 1-monoglyceride (16:0) in the vacuolar membrane. lysoPA phosphatase (16:0), vacuolar membrane (EC 3.1.3.4, 3.1.3.81), encoded by DPP1. PMID 22345606. model.S(1658,1918) curated (PR #222)
- H2O + 1-acyl-sn-glycerol 3-phosphate (16:1) -> phosphate + 2 H+ + 1-monoglyceride (16:1) in the vacuolar membrane. lysoPA phosphatase (16:1), vacuolar membrane (EC 3.1.3.4, 3.1.3.81), encoded by DPP1. PMID 22345606. model.S(1658,1919) curated (PR #222)
- H2O + 1-acyl-sn-glycerol 3-phosphate (18:0) -> phosphate + 2 H+ + 1-monoglyceride (18:0) in the vacuolar membrane. lysoPA phosphatase (18:0), vacuolar membrane (EC 3.1.3.4, 3.1.3.81), encoded by DPP1. PMID 22345606. model.S(1658,1920) curated (PR #222)
- H2O + 1-acyl-sn-glycerol 3-phosphate (18:1) -> phosphate + 2 H+ + 1-monoglyceride (18:1) in the vacuolar membrane. lysoPA phosphatase (18:1), vacuolar membrane (EC 3.1.3.4, 3.1.3.81), encoded by DPP1. PMID 22345606. model.S(1658,1921) curated (PR #222)
- H2O + 1-acyl-sn-glycerol 3-phosphate (16:0) -> phosphate + 2 H+ + 1-monoglyceride (16:0) in the Golgi membrane. lysoPA phosphatase (16:0), Golgi membrane (EC 3.1.3.-, 3.1.3.4), encoded by LPP1. PMID 22345606. model.S(1640,1922) curated (PR #222)
- H2O + 1-acyl-sn-glycerol 3-phosphate (16:1) -> phosphate + 2 H+ + 1-monoglyceride (16:1) in the Golgi membrane. lysoPA phosphatase (16:1), Golgi membrane (EC 3.1.3.-, 3.1.3.4), encoded by LPP1. PMID 22345606. model.S(1640,1923) curated (PR #222)
- H2O + 1-acyl-sn-glycerol 3-phosphate (18:0) -> phosphate + 2 H+ + 1-monoglyceride (18:0) in the Golgi membrane. lysoPA phosphatase (18:0), Golgi membrane (EC 3.1.3.-, 3.1.3.4), encoded by LPP1. PMID 22345606. model.S(1640,1924) curated (PR #222)
- H2O + 1-acyl-sn-glycerol 3-phosphate (18:1) -> phosphate + 2 H+ + 1-monoglyceride (18:1) in the Golgi membrane. lysoPA phosphatase (18:1), Golgi membrane (EC 3.1.3.-, 3.1.3.4), encoded by LPP1. PMID 22345606. model.S(1640,1925) curated (PR #222)
- H2O + diglyceride (1-16:0, 2-18:1) -> H+ + 1-monoglyceride (16:0) + oleate in the mitochondrion. DAG lipase (1-16:0, 2-18:1), mitochondrion (EC 3.1.1.3), encoded by TGL2. PMID 22345606.
- H2O + diglyceride (1-16:1, 2-18:1) -> H+ + oleate + 1-monoglyceride (16:1) in the mitochondrion. DAG lipase (1-16:1, 2-18:1), mitochondrion (EC 3.1.1.3), encoded by TGL2. PMID 22345606.
- H2O + diglyceride (1-18:0, 2-18:1) -> H+ + oleate + 1-monoglyceride (18:0) in the mitochondrion. DAG lipase (1-18:0, 2-18:1), mitochondrion (EC 3.1.1.3), encoded by TGL2. PMID 22345606.
- H2O + diglyceride (1-18:1, 2-18:1) -> H+ + oleate + 1-monoglyceride (18:1) in the mitochondrion. DAG lipase (1-18:1, 2-18:1), mitochondrion (EC 3.1.1.3), encoded by TGL2. PMID 22345606.
- H2O + phosphatidylcholine (1-16:0, 2-16:1) -> H+ + palmitoleate + 1-acylglycerophosphocholine (16:0) in the lipid particle. PC phospholipase A2 (1-16:0, 2-16:1), lipid particle (EC 3.1.1.3), encoded by TGL4. PMID 22345606.
- H2O + phosphatidylcholine (1-16:1, 2-16:1) -> H+ + palmitoleate + 1-acylglycerophosphocholine (16:1) in the lipid particle. PC phospholipase A2 (1-16:1, 2-16:1), lipid particle (EC 3.1.1.3), encoded by TGL4. PMID 22345606.
- H2O + phosphatidylcholine (1-18:0, 2-16:1) -> H+ + palmitoleate + 1-acylglycerophosphocholine (18:0) in the lipid particle. PC phospholipase A2 (1-18:0, 2-16:1), lipid particle (EC 3.1.1.3), encoded by TGL4. PMID 22345606.
- H2O + phosphatidylcholine (1-18:1, 2-16:1) -> H+ + palmitoleate + 1-acylglycerophosphocholine (18:1) in the lipid particle. PC phospholipase A2 (1-18:1, 2-16:1), lipid particle (EC 3.1.1.3), encoded by TGL4. PMID 22345606.
- H2O + phosphatidylcholine (1-16:0, 2-18:1) -> H+ + oleate + 1-acylglycerophosphocholine (16:0) in the lipid particle. PC phospholipase A2 (1-16:0, 2-18:1), lipid particle (EC 3.1.1.3), encoded by TGL4. PMID 22345606.
- H2O + phosphatidylcholine (1-16:1, 2-18:1) -> H+ + oleate + 1-acylglycerophosphocholine (16:1) in the lipid particle. PC phospholipase A2 (1-16:1, 2-18:1), lipid particle (EC 3.1.1.3), encoded by TGL4. PMID 22345606.
- H2O + phosphatidylcholine (1-18:0, 2-18:1) -> H+ + oleate + 1-acylglycerophosphocholine (18:0) in the lipid particle. PC phospholipase A2 (1-18:0, 2-18:1), lipid particle (EC 3.1.1.3), encoded by TGL4. PMID 22345606.
- H2O + phosphatidylcholine (1-18:1, 2-18:1) -> H+ + oleate + 1-acylglycerophosphocholine (18:1) in the lipid particle. PC phospholipase A2 (1-18:1, 2-18:1), lipid particle (EC 3.1.1.3), encoded by TGL4. PMID 22345606.
- H2O + phosphatidylethanolamine (1-16:0, 2-16:1) -> H+ + palmitoleate + 1-acylglycerophosphoethanolamine (16:0) in the lipid particle. PE phospholipase A2 (1-16:0, 2-16:1), lipid particle (EC 3.1.1.3), encoded by TGL4. PMID 22345606.
- oleoyl-CoA + 1-acylglycerophosphoethanolamine (16:0) -> CoA + phosphatidylethanolamine (1-16:0, 2-18:1) in the lipid particle. lysoPE (1-16:0) oleoyl-CoA acyltransferase, lipid particle (EC 3.1.1.3), encoded by TGL3. PMID 20016004.
- H2O + phosphatidylethanolamine (1-16:0, 2-18:1) -> H+ + oleate + 1-acylglycerophosphoethanolamine (16:0) in the lipid particle. PE phospholipase A2 (1-16:0, 2-18:1), lipid particle (EC 3.1.1.3), encoded by TGL4. PMID 22345606.